A KEGG organism pathway
Organism: Amycolatopsis roodepoortensis (Prokaryotes > Bacteria > Actinomycetota > Amycolatopsis)
Derived from the reference map by orthology, which does not show that the pathway is active here.

Reaction sequence 1
1. Nitrate => Nitrite. Nitrite + Acceptor + H2O <=> Nitrate + Reduced acceptor (R00798, EC 1.7.99.-). Catalysed by assimilatory nitrate reductase electron transfer subunit: NQK81_17330; assimilatory nitrate reductase catalytic subunit: NQK81_17335.
2. Nitrite => Ammonia. Ammonia + 3 NAD+ + 2 H2O <=> Nitrite + 3 NADH + 3 H+ (R00787, EC 1.7.1.15). Catalysed by nitrite reductase (NADH) large subunit: nirB (NQK81_17320); nitrite reductase (NADH) small subunit: nirD (NQK81_17315).

The pathway described above: Nitrogen cycle - Amycolatopsis roodepoortensis
KEGG pathway aroo01310
Class: Pathway map
